AGORA2 Salmonella enterica subsp enterica serovar Agona str 41 E 09: Glutathione metabolism
Organism: Salmonella enterica subsp enterica serovar Agona str 41 E 09
13 reactions and 23 genes.

reaction | equation | compartment | EC | gene rule | PMID
Alanyl Aminopeptidase (Cys-Gly) | L-cysteinylglycine + H2O -> L-cysteine + Glycine | cytosol | 3.4.11.1, 3.4.11.2, 3.4.11.23, 3.4.13.-, 3.4.13.18 | (SA41_RS23140 or WP_001018214.1) or SA41_RS24060 or SA41_RS22085 or SA41_RS18150 or SA41_RS18805 or (SA41_RS14125 or WP_000133541.1) or (SA41_RS16290 or SA41_RS18805) | -
Gamma-Glutamylcysteine Synthetase | ATP + L-cysteine + L-glutamate -> ADP + gamma-L-Glutamyl-L-cysteine + H+ + phosphate | cytosol | 6.3.2.2 | SA41_RS09000 or WP_001196911.1 or WP_000611821.1 | -
Glutathione Synthetase | ATP + gamma-L-Glutamyl-L-cysteine + Glycine -> ADP + Reduced glutathione + H+ + phosphate | cytosol | 6.3.2.3 | SA41_RS08145 | -
Glutathione: 15-HPETE oxidoreductase | 15(S)-HPETE(1-) + 2 Reduced glutathione <-> Oxidized glutathione + H2O + (15S)-15-Hydroxy-5,8,11-cis-13-trans-eicosatetraenoate | cytosol | - | SA41_RS08375 or WP_001181566.1 | -
glutathione disulfide reductase | 2 Reduced glutathione + NADP+ <-> Oxidized glutathione + H+ + NADPH | cytosol | 1.8.1.7 | SA41_RS09670 | -
Glutathione Peroxidase | 2 Reduced glutathione + Hydrogen peroxide -> Oxidized glutathione + 2 H2O | cytosol | 1.11.1.9 | (WP_001181566.1 or SA41_RS08375) or (SA41_RS08375 or WP_001181566.1) | -
Glutathione:poly(4-glutamyl-cysteinyl)glycine 4-glutamylcysteinyltransferase | (gamma-Glutamylcysteine)n-glycine + Reduced glutathione <-> [Glu(-Cys)]n+1-Gly + Glycine | cytosol | - | WP_000805111.1 | -
(5-L-Glutamyl)-L-Amino-Acid 5-Glutamyltransferase (Cyclizing) | gamma-L-Glutamyl-L-cysteine -> 5-oxoprolinate + L-cysteine | cytosol | 2.3.2.4 | WP_001219167.1 | -
5-Oxoproline Amidohydrolase (ATP-Hydrolysing) (Ir) | 5-oxoprolinate + ATP + 2 H2O -> ADP + L-glutamate + H+ + phosphate | cytosol | 3.5.2.9 | WP_000105550.1 or SA41_RS08065 | -
(5-Glutamyl)-peptide:amino-acid 5-glutamyltransferase | L-3-Cyanoalanine + L-glutamate + H+ <-> gamma-Glutamyl-beta-cyanoalanine + H2O | cytosol | 2.3.2.2 | SA41_RS09455 | -
(5-Glutamyl)-peptide:amino-acid 5-glutamyltransferase | L-3-Cyanoalanine + L-glutamate + 2 H+ -> gamma-Glutamyl-3-aminopropiononitrile + CO2 + H2O | cytosol | 2.3.2.2 | SA41_RS09455 | -
Gamma-glutamyltransferase | L-cysteinylglycine + L-glutamate -> Reduced glutathione + H2O | cytosol | 2.3.2.2 | SA41_RS09455 | -
trypanothione:hydroperoxide oxidoreductase | N1,N8-Bis(glutathionyl)spermidine + Hydroperoxide <-> H2O + ROH + Trypanothione disulfide | cytosol | - | WP_000152297.1 or WP_001068686.1 | -